AGORA2 Edwardsiella tarda C07 087: Flavonoid, isoflavonoid, and polyphenol metabolism
Organism: Edwardsiella tarda C07 087
23 reactions and 25 genes.

1. S-Adenosyl-L-methionine:zymosterol C-methyltransferase
   S-Adenosyl-L-methionine + zymosterol ⇌ S-Adenosyl-L-homocysteine + Fecosterol + proton  (cytosol)
   Genes: thyA [WP_012847574.1] or ETAC_RS03460

2. S-Adenosyl-L-methionine: Cycloartenol Methyltransferase
   S-Adenosyl-L-methionine + Cycloartenol ⇌ 24-Methylenecycloartanol + S-Adenosyl-L-homocysteine + proton  (cytosol)
   Genes: ETAC_RS03460 or thyA [WP_012847574.1]

3. S-Adenosyl-L-methionine:cytochrome-c-L-lysine N6-methyltransferase
   Protein N6,N6-dimethyl-L-lysine + S-Adenosyl-L-methionine ⇌ Protein N6,N6,N6-trimethyl-L-lysine + S-Adenosyl-L-homocysteine  (cytosol)
   Genes: ETAC_RS10985

4. S-Adenosyl-L-methionine:calmodulin-L-lysine N6-methyltransferase
   S-Adenosyl-L-methionine + Calmodulin L-lysine ⇌ S-Adenosyl-L-homocysteine + Calmodulin N6-methyl-L-lysine + proton  (cytosol)
   Genes: ETAC_RS10985

5. S-adenosyl-L-methionine:16-methoxy-2,3-dihydro-3-hydroxytabersonine N-methyltransferase
   16-Methoxy-2,3-dihydro-3-hydroxytabersonine + S-Adenosyl-L-methionine ⇌ S-Adenosyl-L-homocysteine + Deacetoxyvindoline + proton  (cytosol)
   Genes: panB [WP_012847558.1] or ETAC_RS03385

6. S-Adenosyl-L-methionine:5,7,4-trihydroxyflavone 4-O-methyltransferase
   S-Adenosyl-L-methionine + Apigenin ⇌ Acacetin + S-Adenosyl-L-homocysteine + proton  (cytosol)
   Genes: WP_015461544.1 or ETAC_RS08445 or cfa [WP_015462304.1] or ETAC_RS07715 or WP_015461453.1 or ETAC_RS14425

7. UDP-glucose:cyanidin 3-O-rutinoside 5-O-beta-D-glucosyltransferase
   Cyanidin 3-O-rhamnosylglucoside + UDPglucose ⇌ Cyanidin 3-O-rutinoside 5-O-beta-D-glucoside + proton + UDP  (cytosol)
   Genes: ETAC_RS08865

8. Deoxylimonate A-ring-lactonohydrolase
   Deoxylimonate + Water ⇌ Deoxylimononic acid D-ring-lactone + proton  (cytosol)
   Genes: WP_071841008.1

9. hydroxycinnamoyl-CoA:anthocyanidin 3,5-diglucoside 5-O-glucoside-6-O-hydroxycinnamoyltransferase
   Caffeoyl-CoA + Pelargonidin 3,5-di-beta-D-glucoside ⇌ Coenzyme A + proton + Pelargonidin 3-glucoside 5-caffeoylglucoside  (cytosol)
   Genes: ETAC_RS17105

10. hydroxycinnamoyl-CoA:anthocyanidin 3,5-diglucoside 5-O-glucoside-6-O-hydroxycinnamoyltransferase
   Caffeoyl-CoA + Delphinidin 3,5-diglucoside ⇌ Coenzyme A + Delphinidin 3-glucoside 5-caffoyl-glucoside + proton  (cytosol)
   Genes: ETAC_RS17105

11. hydroxycinnamoyl-CoA:anthocyanidin 3,5-diglucoside 5-O-glucoside-6-O-hydroxycinnamoyltransferase
   4-coumaroyl-CoA(4-) + Pelargonidin 3,5-di-beta-D-glucoside ⇌ Pelargonidin 3-O-beta-D-glucoside 5-O-(6-coumaroyl-beta-D-glucoside) + Coenzyme A  (cytosol)
   Genes: ETAC_RS17105

12. hydroxycinnamoyl-CoA:anthocyanidin 3,5-diglucoside 5-O-glucoside-6-O-hydroxycinnamoyltransferase
   4-coumaroyl-CoA(4-) + Delphinidin 3,5-diglucoside ⇌ Delphinidin 3-O-beta-D-glucoside 5-O-(6-coumaroyl-beta-D-glucoside) + Coenzyme A  (cytosol)
   Genes: ETAC_RS17105

13. hydroxycinnamoyl-CoA:anthocyanidin 3,5-diglucoside 5-O-glucoside-6-O-hydroxycinnamoyltransferase
   Caffeoyl-CoA + Cyanin ⇌ Cyanidin 3-glucoside 5-caffeoylglucoside + Coenzyme A + proton  (cytosol)
   Genes: ETAC_RS17105

14. hydroxycinnamoyl-CoA:anthocyanidin 3,5-diglucoside 5-O-glucoside-6-O-hydroxycinnamoyltransferase
   4-coumaroyl-CoA(4-) + Cyanin ⇌ Cyanidin 3-O-beta-D-glucoside 5-O-(6-coumaroyl-beta-D-glucoside) + Coenzyme A  (cytosol)
   Genes: ETAC_RS17105

15. 4-Methylumbelliferyl-acetate acylhydrolase
   4-Methylumbelliferyl acetate + Water ⇌ Acetate + proton + Hymecromone  (cytosol)
   Genes: WP_015462127.1 or ETAC_RS12815

16. Malonyl-CoA:anthranilate N-malonyltransferase
   anthranilate + Malonyl-CoA ⇌ Coenzyme A + N-Malonylanthranilate  (cytosol)
   Genes: dapD [WP_012847603.1] or ETAC_RS03620

17. (R)-mandelate:NAD+ 2-oxidoreductase
   Nicotinamide adenine dinucleotide + (R)-Mandelate ⇌ Benzoylformate + proton + Nicotinamide adenine dinucleotide - reduced  (cytosol)
   Genes: ETAC_RS16025 or WP_015462476.1 or WP_015461940.1

18. UDP-glucose:pelargonidin 3-O-rutinoside 5-O-beta-D-glucosyltransferase
   Pelargonidin 3-O-rutinoside + UDPglucose ⇌ proton + Pelargonidin 3-rutinoside-5-glucopyranoside + UDP  (cytosol)
   Genes: ETAC_RS08865

19. (R)-(+)-Citronellal:NAD+ Oxidoreductase
   Water + Nicotinamide adenine dinucleotide + (R)-(+)-Citronellal ⇌ Citronellate + 2 proton + Nicotinamide adenine dinucleotide - reduced  (cytosol)
   Genes: WP_015461940.1 or ETAC_RS16025 or WP_015462476.1

20. (S)-(-)-Citronellal:NAD+ Oxidoreductase
   Water + Nicotinamide adenine dinucleotide + (S)-3,7-Dimethyloct-6-enal ⇌ Citronellate + 2 proton + Nicotinamide adenine dinucleotide - reduced  (cytosol)
   Genes: WP_015461940.1 or ETAC_RS16025 or WP_015462476.1

21. UDPglucose:trans-cinnamate beta-D-glucosyltransferase
   trans-Cinnamate + UDPglucose ⇌ trans-Cinnamoyl beta-D-glucoside + UDP  (cytosol)
   Genes: WP_015460682.1

22. violaxanthin-neoxanthin isomerase (epoxide-opening)
   Violaxanthin ⇌ Neoxanthin  (cytosol)
   Genes: ETAC_RS12265 or ETAC_RS02700 or gpmB [WP_012847416.1]

23. violaxanthin-neoxanthin isomerase (epoxide-opening)
   9-cis-Neoxanthin ⇌ 9-cis-Violaxanthin  (cytosol)
   Genes: gpmB [WP_012847416.1] or ETAC_RS12265 or ETAC_RS02700

Genes: thyA, ETAC_RS03460, ETAC_RS10985, ETAC_RS08865, WP_071841008.1, ETAC_RS17105, WP_015462127.1, ETAC_RS12815, dapD, ETAC_RS03620, panB, ETAC_RS03385, ETAC_RS16025, WP_015462476.1, WP_015461940.1, WP_015461544.1, ETAC_RS08445, cfa, ETAC_RS07715, WP_015461453.1, ETAC_RS14425, WP_015460682.1, ETAC_RS12265, ETAC_RS02700, gpmB